universe_archaea (cdanielmachado/carveme): Transport (part 1 of 2)
Organism: an organism or community that the file does not name
388 reactions.
The model file names no subsystems; reactions are grouped by the subsystem or pathway that their identifiers have in BiGG, VMH, KEGG or MetaCyc, so a group may be only a fragment of its pathway.

1. 2 hydroxy 3 methylbutanoate transport (2H3MBt)
   2 hydroxy 3 methyl butanoate [cytosol] + H+ [cytosol] -> 2 hydroxy 3 methyl butanoate [extracellular space] + H+ [extracellular space]

2. 2 hydroxy 3 methylpentanoate transport (2H3MPt)
   2 hydroxy 3 methyl pentanoate [cytosol] + H+ [cytosol] -> 2 hydroxy 3 methyl pentanoate [extracellular space] + H+ [extracellular space]

3. 2  hydroxymethyl phenol transport inout via proton symport (2HXMPt6)
   2 Hydroxymethyl phenol [extracellular space] + H+ [extracellular space] <-> 2 Hydroxymethyl phenol [cytosol] + H+ [cytosol]

4. 2-Oxobutanoate transport (transport mechanism unknown - evidence from biolog data) (2OBUT_Et)
   2-Oxobutanoate [extracellular space] <-> 2-Oxobutanoate [cytosol]

5. 2 Phosphoglycolate transport inout via proton symport (2PGLYCt6)
   2-Phosphoglycolate [extracellular space] + H+ [extracellular space] <-> 2-Phosphoglycolate [cytosol] + H+ [cytosol]

6. 3  AMP transport inout via proton symport (3AMPt6)
   3 AMP [extracellular space] + H+ [extracellular space] -> 3 AMP [cytosol] + H+ [cytosol]

7. 3  CMP transport in via proton symport (3CMPt6)
   3 CMP [extracellular space] + H+ [extracellular space] -> 3 CMP [cytosol] + H+ [cytosol]

8. Guanosine 3  phsophate transport inout via proton symport (3GMPt6)
   Guanosine 3 phosphate [extracellular space] + H+ [extracellular space] -> Guanosine 3 phosphate [cytosol] + H+ [cytosol]

9. 3GMP transport via diffusion (extracellular to cytoplasm) (3GMPtex_1)
   Guanosine 3 phosphate [extracellular space] <-> Guanosine 3 phosphate [cytosol]

10. 3 methylbutanoic acid transport H symport (3MBAt6)
   3 methylbutanoic acid [cytosol] + H+ [cytosol] <-> 3 methylbutanoic acid [extracellular space] + H+ [extracellular space]

11. 3  UMP transport in via proton symport (3UMPt6)
   3 UMP [extracellular space] + H+ [extracellular space] -> 3 UMP [cytosol] + H+ [cytosol]

12. 4-Aminobenzoate transport via symport (4ABZt2r)
   4-Aminobenzoate [extracellular space] + H+ [extracellular space] -> 4-Aminobenzoate [cytosol] + H+ [cytosol]

13. MNXR68734 (4HBAt)
   4-Hydroxy-benzyl alcohol [extracellular space] <-> 4-Hydroxy-benzyl alcohol [cytosol]

14. Trans-4-Hydroxy-L-proline transport (transport mechanism unknown - evidence from biolog data) (4HPRO_LT_Et)
   Trans 4 Hydroxy L proline [extracellular space] <-> Trans 4 Hydroxy L proline [cytosol]

15. 4-hydroxy-L-threonine transport (4HTHRtex)
   4-Hydroxy-L-threonine [extracellular space] <-> 4-Hydroxy-L-threonine [periplasm]

16. 5-Dehydro-D-gluconate transport (transport mechanism unknown - evidence from biolog data) (5DGLCN_Et)
   5-Dehydro-D-gluconate [extracellular space] <-> 5-Dehydro-D-gluconate [cytosol]

17. 5 Methylthio D ribose transport inout via proton symport (5MTRt2)
   5-Methylthio-D-ribose [extracellular space] + H+ [extracellular space] -> 5-Methylthio-D-ribose [cytosol] + H+ [cytosol]

18. 6 Phospho D gluconate transport inout via proton symport (6PGCt6)
   6-Phospho-D-gluconate [extracellular space] + H+ [extracellular space] <-> 6-Phospho-D-gluconate [cytosol] + H+ [cytosol]

19. L arabinitol transport via passive diffusion (ABTt_1)
   L Arabinitol [extracellular space] <-> L Arabinitol [cytosol]

20. Acetoacetate transport (transport mechanism unknown - evidence from biolog data) (ACAC_Et)
   Acetoacetate [extracellular space] <-> Acetoacetate [cytosol]

21. N-Acetyl-D-glucosamine 1-phosphate transport (transport mechanism unknown - evidence from biolog data) (ACGAM1P_Et)
   N-Acetyl-D-glucosamine 1-phosphate [extracellular space] <-> N-Acetyl-D-glucosamine 1-phosphate [cytosol]

22. N acetyl D mannosamine proton symport (ACMANAt2)
   N-Acetyl-D-mannosamine [extracellular space] + H+ [extracellular space] -> N-Acetyl-D-mannosamine [cytosol] + H+ [cytosol]

23. ACYSBMNt
   Acetyl-cystine-bimane [cytosol] <-> Acetyl-cystine-bimane [extracellular space]

24. Adenosine transport in via proton symport (ADNt2)
   Adenosine [extracellular space] + H+ [extracellular space] -> Adenosine [cytosol] + H+ [cytosol]

25. 2-oxoglutarate reversible transport via symport (AKGt2r_1)
   2-Oxoglutarate [cytosol] + H+ [extracellular space] -> 2-Oxoglutarate [extracellular space] + H+ [cytosol]

26. ALACt2r
   (S)-2-Acetolactate [extracellular space] + H+ [extracellular space] <-> (S)-2-Acetolactate [cytosol] + H+ [cytosol]

27. Dipeptide transport via ABC system ala-gln (ALAGLNtr)
   Ala-Gln [extracellular space] + ATP [cytosol] + H2O [cytosol] -> ADP [cytosol] + Ala-Gln [cytosol] + H+ [cytosol] + Phosphate [cytosol]

28. Dipeptide transport via ABC system ala-gly (ALAGLYtr)
   L-alanylglycine [extracellular space] + ATP [cytosol] + H2O [cytosol] -> ADP [cytosol] + L-alanylglycine [cytosol] + H+ [cytosol] + Phosphate [cytosol]

29. Dipeptide transport via ABC system ala-his (ALAHIStr)
   Ala-His [extracellular space] + ATP [cytosol] + H2O [cytosol] -> ADP [cytosol] + Ala-His [cytosol] + H+ [cytosol] + Phosphate [cytosol]

30. Dipeptide transport via ABC system ala-leu (ALALEUt)
   Ala-Leu [extracellular space] + ATP [cytosol] + H2O [cytosol] -> ADP [cytosol] + Ala-Leu [cytosol] + H+ [cytosol] + Phosphate [cytosol]

31. Dipeptide transport via ABC system ala-thr (ALATHRtr)
   Ala-L-Thr-L [extracellular space] + ATP [cytosol] + H2O [cytosol] -> ADP [cytosol] + Ala-L-Thr-L [cytosol] + H+ [cytosol] + Phosphate [cytosol]

32. L-alanine transport via ABC system (ALAabc)
   L-Alanine [extracellular space] + ATP [cytosol] + H2O [cytosol] -> ADP [cytosol] + L-Alanine [cytosol] + H+ [cytosol] + Phosphate [cytosol]

33. D-Allose transport (transport mechanism unknown - evidence from biolog data) (ALL_D_Et)
   D-Allose [extracellular space] <-> D-Allose [cytosol]

34. AMP transport inout via proton symport (AMPt6)
   AMP [extracellular space] + H+ [extracellular space] -> AMP [cytosol] + H+ [cytosol]

35. ARBT6Pt
   Arbutin 6-phosphate [extracellular space] <-> Arbutin 6-phosphate [cytosol]

36. ARB Dabc (ARB_Dabc)
   D Arabinose [extracellular space] + ATP [cytosol] + H2O [cytosol] -> ADP [cytosol] + D Arabinose [cytosol] + H+ [cytosol] + Phosphate [cytosol]

37. L-arabinose transport via ABC system (ARBabc), EC 3.6.3.17
   L-Arabinose [extracellular space] + ATP [cytosol] + H2O [cytosol] -> ADP [cytosol] + L-Arabinose [cytosol] + H+ [cytosol] + Phosphate [cytosol]

38. L-arabinose transport via proton symport (ARBt2r)
   L-Arabinose [extracellular space] + H+ [extracellular space] -> L-Arabinose [cytosol] + H+ [cytosol]

39. L arginine phosphate transport inout via proton symport (ARGPt6)
   L Arginine phosphate [extracellular space] + H+ [extracellular space] <-> L Arginine phosphate [cytosol] + H+ [cytosol]

40. L asparagine reversible transport via proton symport (ASNt2r)
   L-Asparagine [extracellular space] + H+ [extracellular space] -> L-Asparagine [cytosol] + H+ [cytosol]

41. Arsenite transport via diffusion (extracellular to cytoplasm) (ASO3tex_1)
   Arsenite [cytosol] <-> Arsenite [extracellular space]

42. Arsenate transporter (ASO4t)
   Arsenate [cytosol] -> Arsenate [extracellular space]

43. L-aspartate transport via ABC system (ASPabc), EC 3.6.3.21
   L-Aspartate [extracellular space] + ATP [cytosol] + H2O [cytosol] -> ADP [cytosol] + L-Aspartate [cytosol] + H+ [cytosol] + Phosphate [cytosol]

44. L aspartate reversible transport via proton symport (ASPt2r)
   L-Aspartate [extracellular space] + H+ [extracellular space] -> L-Aspartate [cytosol] + H+ [cytosol]

45. Beta Alanine transport in via proton symport (BALAt2r)
   Beta-Alanine [extracellular space] + H+ [extracellular space] -> Beta-Alanine [cytosol] + H+ [cytosol]

46. BMNt
   Bimane [cytosol] <-> Bimane [extracellular space]

47. Biotin ABC transporter (BTNt)
   ATP [cytosol] + Biotin [extracellular space] + H2O [cytosol] -> ADP [cytosol] + Biotin [cytosol] + H+ [cytosol] + Phosphate [cytosol]

48. Butanesulfonate transport via ABC system (BUTSabc)
   ATP [cytosol] + Butanesulfonate [extracellular space] + H2O [cytosol] -> ADP [cytosol] + Butanesulfonate [cytosol] + H+ [cytosol] + Phosphate [cytosol]

49. Benzaldehyde transport (BZALt)
   Benzaldehyde [cytosol] <-> Benzaldehyde [extracellular space]

50. Cytochrome c peroxidase (CCPpp)
   2 Ferrocytochrome c C42H53FeN8O6S2 [cytosol] + Hydrogen peroxide [periplasm] -> 2 Ferricytochrome c C42H52FeN8O6S2 [cytosol] + 2 H2O [periplasm]

51. Oligo-cellulose (6) transport via ABC system (CEL6abc)
   ATP [cytosol] + Cellulose (n=6 repeating units) [extracellular space] + H2O [cytosol] -> ADP [cytosol] + Cellulose (n=6 repeating units) [cytosol] + H+ [cytosol] + Phosphate [cytosol]

52. Cellobiose transport (transport mechanism unknown - evidence from biolog data) (CELLB_Et)
   Cellobiose [extracellular space] <-> Cellobiose [cytosol]

53. Cellobiose transport via ATP transporter (CELLBabc)
   ATP [cytosol] + Cellobiose [extracellular space] + H2O [cytosol] -> ADP [cytosol] + Cellobiose [cytosol] + H+ [cytosol] + Phosphate [cytosol]

54. Oligo-cellulose transport via ABC system (CELabc)
   ATP [cytosol] + Cellulose (n=4 repeating units) [extracellular space] + H2O [cytosol] -> ADP [cytosol] + Cellulose (n=4 repeating units) [cytosol] + H+ [cytosol] + Phosphate [cytosol]

55. Methanethiol diffusion (CH4St)
   Methanethiol [extracellular space] <-> Methanethiol [cytosol]

56. CH4t
   Methane [extracellular space] <-> Methane [cytosol]

57. Choline sulfate transport in via ABC system (CHOLSabc_1)
   ATP [cytosol] + Choline sulfate [extracellular space] + H2O [cytosol] -> ADP [cytosol] + Choline sulfate [cytosol] + H+ [cytosol] + Phosphate [cytosol]

58. MNXR1163 (CHSTEROLt_1)
   ATP [cytosol] + Chsterol c [extracellular space] + H2O [cytosol] -> ADP [cytosol] + Chsterol c [cytosol] + H+ [cytosol] + Phosphate [cytosol]

59. Citrulline reversible transport via proton symport (CITRt2r)
   L-Citrulline [extracellular space] + H+ [extracellular space] -> L-Citrulline [cytosol] + H+ [cytosol]

60. CMP transport inout via proton symport (CMPt6)
   CMP [extracellular space] + H+ [extracellular space] -> CMP [cytosol] + H+ [cytosol]

61. COAt
   CoA [extracellular space] <-> CoA [cytosol]

62. Cresol transport via diffusion (CRESOLtex)
   4-Cresol [cytosol] -> 4-Cresol [extracellular space]

63. L-carnitine transport via ABC system (CRNabc)
   ATP [cytosol] + L-Carnitine [extracellular space] + H2O [cytosol] -> ADP [cytosol] + L-Carnitine [cytosol] + H+ [cytosol] + Phosphate [cytosol]

64. Chromate transport out via proton antiport (CRO4t3)
   Chromate [cytosol] + H+ [extracellular space] -> Chromate [extracellular space] + H+ [cytosol]

65. Cytosine transport in via proton symport (CSNt2)
   Cytosine [extracellular space] + H+ [extracellular space] -> Cytosine [cytosol] + H+ [cytosol]

66. Crotonobetaine transport in via ABC system (CTBTabc)
   ATP [cytosol] + Crotonobetaine [extracellular space] + H2O [cytosol] -> ADP [cytosol] + Crotonobetaine [cytosol] + H+ [cytosol] + Phosphate [cytosol]

67. Cys Gly transport in via symport (CYSGLYt2ir)
   Cys Gly [extracellular space] + H+ [extracellular space] -> Cys Gly [cytosol] + H+ [cytosol]

68. L cystine transport via ABC system (CYSTabc)
   ATP [cytosol] + L-Cystathionine [extracellular space] + H2O [cytosol] -> ADP [cytosol] + L-Cystathionine [cytosol] + H+ [cytosol] + Phosphate [cytosol]

69. L-cysteine transport via ABC system (CYSabc), EC 3.6.3.21
   ATP [cytosol] + L-Cysteine [extracellular space] + H2O [cytosol] -> ADP [cytosol] + L-Cysteine [cytosol] + H+ [cytosol] + Phosphate [cytosol]

70. Cytidine transport in via proton symport (CYTDt2)
   Cytidine [extracellular space] + H+ [extracellular space] -> Cytidine [cytosol] + H+ [cytosol]

71. Diacetyl transport out via proton antiport (DACTt3)
   Diacetyl [cytosol] + H+ [extracellular space] -> Diacetyl [extracellular space] + H+ [cytosol]

72. Diacetyl diffusion (DIACTt)
   Diacetyl [cytosol] <-> Diacetyl [extracellular space]

73. D-alanine transport via proton symport (DALAt2r)
   D-Alanine [extracellular space] + H+ [extracellular space] -> D-Alanine [cytosol] + H+ [cytosol]

74. Dodecanoate transport via proton symport (DDCAt2pp)
   Dodecanoate (n-C12:0) [periplasm] + H+ [periplasm] -> Dodecanoate (n-C12:0) [cytosol] + H+ [cytosol]

75. Dextrin transport in via proton symport (DEXTRINt2)
   Dextrin [extracellular space] + H+ [extracellular space] -> Dextrin [cytosol] + H+ [cytosol]

76. Dihydroxyacetone transport via facilitated diffusion (DHAt)
   Dihydroxyacetone [extracellular space] <-> Dihydroxyacetone [cytosol]

77. Dipeptide transport via ABC system  ala asp (DIPEPabc1)
   Ala L asp L [extracellular space] + ATP [cytosol] + H2O [cytosol] -> ADP [cytosol] + Ala L asp L [cytosol] + H+ [cytosol] + Phosphate [cytosol]

78. Dipeptide transport via ABC system  gly glu (DIPEPabc10)
   ATP [cytosol] + Gly glu L [extracellular space] + H2O [cytosol] -> ADP [cytosol] + Gly glu L [cytosol] + H+ [cytosol] + Phosphate [cytosol]

79. Dipeptide transport via ABC system  met ala (DIPEPabc12)
   ATP [cytosol] + H2O [cytosol] + Met L ala L C8H16N2O3S [extracellular space] -> ADP [cytosol] + H+ [cytosol] + Met L ala L C8H16N2O3S [cytosol] + Phosphate [cytosol]

80. Dipeptide transport via ABC system  gly asp (DIPEPabc13)
   ATP [cytosol] + Gly asp L [extracellular space] + H2O [cytosol] -> ADP [cytosol] + Gly asp L [cytosol] + H+ [cytosol] + Phosphate [cytosol]

81. Dipeptide transport via ABC system  gly pro L (DIPEPabc14)
   ATP [cytosol] + Gly pro L C7H12N2O3 [extracellular space] + H2O [cytosol] -> ADP [cytosol] + Gly pro L C7H12N2O3 [cytosol] + H+ [cytosol] + Phosphate [cytosol]

82. Dipeptide transport via ABC system  cgly (DIPEPabc15)
   ATP [cytosol] + Cys Gly [extracellular space] + H2O [cytosol] -> ADP [cytosol] + Cys Gly [cytosol] + H+ [cytosol] + Phosphate [cytosol]

83. Dipeptide transport via ABC system  ala glu (DIPEPabc3)
   Ala L glu L [extracellular space] + ATP [cytosol] + H2O [cytosol] -> ADP [cytosol] + Ala L glu L [cytosol] + H+ [cytosol] + Phosphate [cytosol]

84. Dipeptide transport via ABC system  gly asn (DIPEPabc8)
   ATP [cytosol] + Gly asn L [extracellular space] + H2O [cytosol] -> ADP [cytosol] + Gly asn L [cytosol] + H+ [cytosol] + Phosphate [cytosol]

85. DMSt
   Dimethyl sulfide [extracellular space] <-> Dimethyl sulfide [cytosol]

86. Deoxyribose transport in via proton symporter (DRIBt2)
   Deoxyribose [extracellular space] + H+ [extracellular space] -> Deoxyribose [cytosol] + H+ [cytosol]

87. 5-Deoxy-D-ribose transport by diffusion (DRIBtex_1)
   5'-deoxyribose [cytosol] -> 5'-deoxyribose [extracellular space]

88. S-methyl-5-thio-D-ribose 1-phosphate transport via diffusion (DRU1Ptex)
   5-Methylthio-5-deoxy-D-ribulose 1-phosphate [cytosol] -> 5-Methylthio-5-deoxy-D-ribulose 1-phosphate [extracellular space]

89. D-serine transport via proton symport (DSERt2)
   H+ [extracellular space] + D-Serine [extracellular space] -> H+ [cytosol] + D-Serine [cytosol]

90. DTMP transport inout via proton symport (DTMPt6)
   DTMP [extracellular space] + H+ [extracellular space] -> DTMP [cytosol] + H+ [cytosol]

91. 1-deoxy-d-xyluose transport (DXYLUDtex)
   1-deoxy-D-xylulose [extracellular space] <-> 1-deoxy-D-xylulose [periplasm]

92. Ethanolamine transport inout via proton symport (ETHAt6)
   Ethanolamine [extracellular space] + H+ [extracellular space] -> Ethanolamine [cytosol] + H+ [cytosol]

93. Ethanesulfonate transport via ABC system (ETHSabc)
   ATP [cytosol] + Ethanesulfonate [extracellular space] + H2O [cytosol] -> ADP [cytosol] + Ethanesulfonate [cytosol] + H+ [cytosol] + Phosphate [cytosol]

94. Ethanol transport out via proton antiport (ETOHt3)
   Ethanol [cytosol] + H+ [extracellular space] -> Ethanol [extracellular space] + H+ [cytosol]

95. Fructose 6 phosphate transport via phosphate antiport (F6Pt6_2)
   D-Fructose 6-phosphate [extracellular space] + 2 Phosphate [cytosol] -> D-Fructose 6-phosphate [cytosol] + 2 Phosphate [extracellular space]

96. Fructose 6-phosphate transport via diffusion (extracellular to cytoplasm) (F6Ptex_1)
   D-Fructose 6-phosphate [extracellular space] <-> D-Fructose 6-phosphate [cytosol]

97. Iron (II) transport via ABC system (FE2abc)
   ATP [cytosol] + Fe2+ [extracellular space] + H2O [cytosol] -> ADP [cytosol] + Fe2+ [cytosol] + H+ [cytosol] + Phosphate [cytosol]

98. Iron transport from ferric-dicitrate via ABC system (FE3DCITabc)
   ATP [cytosol] + Fe(III)dicitrate [extracellular space] + H2O [cytosol] -> ADP [cytosol] + 2 Citrate [cytosol] + Iron (Fe3+) [cytosol] + H+ [cytosol] + Phosphate [cytosol]

99. Citrate transport via acetate antiport (CITACt)
   Acetate [extracellular space] + Citrate [cytosol] -> Acetate [cytosol] + Citrate [extracellular space]

100. Acetate reversible transport via proton symport (ACt2r_1)
   Acetate [cytosol] + H+ [extracellular space] -> Acetate [extracellular space] + H+ [cytosol]

101. Citrate transport via ABC system (CITabc)
   ATP [cytosol] + Citrate [extracellular space] + H2O [cytosol] -> ADP [cytosol] + Citrate [cytosol] + H+ [cytosol] + Phosphate [cytosol]

102. Citrate transport out via proton antiport (CITt3)
   Citrate [cytosol] + H+ [extracellular space] -> Citrate [extracellular space] + H+ [cytosol]

103. Citrate transport in via Mg complex (CITt10)
   Citrate [extracellular space] + H+ [extracellular space] + Magnesium [extracellular space] -> Citrate [cytosol] + H+ [cytosol] + Magnesium [cytosol]

104. Magnesium transport in/out via permease (no H+) (MGt5)
   Magnesium [cytosol] <-> Magnesium [extracellular space]

105. Isocitrate transport in via Mg complex (ICITt10)
   H+ [extracellular space] + Isocitrate [extracellular space] + Magnesium [extracellular space] -> H+ [cytosol] + Isocitrate [cytosol] + Magnesium [cytosol]

106. Magnesium transport via ABC system (MG2abc), EC 3.6.3.2
   ATP [cytosol] + H2O [cytosol] + Magnesium [extracellular space] -> ADP [cytosol] + H+ [cytosol] + Magnesium [cytosol] + Phosphate [cytosol]

107. Citrate transport in via Mn complex (CITt11)
   Citrate [extracellular space] + H+ [extracellular space] + Manganese [extracellular space] -> Citrate [cytosol] + H+ [cytosol] + Manganese [cytosol]

108. T0034b (MNabc_rev), EC 3.6.3.35
   ATP [cytosol] + H2O [cytosol] + Manganese [cytosol] -> ADP [cytosol] + H+ [cytosol] + Manganese [extracellular space] + Phosphate [cytosol]

109. Manganese transport via ABC system (MNabc), EC 3.6.3.35
   ATP [cytosol] + H2O [cytosol] + Manganese [extracellular space] -> ADP [cytosol] + H+ [cytosol] + Manganese [cytosol] + Phosphate [cytosol]

110. Mn2t
   2 H+ [extracellular space] + Manganese [cytosol] -> 2 H+ [cytosol] + Manganese [extracellular space]

111. Manganese transport in via proton symport (MNt2)
   H+ [extracellular space] + Manganese [extracellular space] -> H+ [cytosol] + Manganese [cytosol]

112. Citrate transport in via Ni complex (CITt12)
   Citrate [extracellular space] + H+ [extracellular space] + Nickel [extracellular space] -> Citrate [cytosol] + H+ [cytosol] + Nickel [cytosol]

113. Nickel transport in/out via permease(noH+) (NIt5)
   Nickel [cytosol] <-> Nickel [extracellular space]

114. Nickel transport via ABC system (NIabc), EC 3.6.3.24
   ATP [cytosol] + H2O [cytosol] + Nickel [extracellular space] -> ADP [cytosol] + H+ [cytosol] + Nickel [cytosol] + Phosphate [cytosol]

115. Citrate transport in via Co complex (CITt13)
   Citrate [extracellular space] + Co2+ [extracellular space] + H+ [extracellular space] -> Citrate [cytosol] + Co2+ [cytosol] + H+ [cytosol]

116. Cobalt (Co+2) transport via diffusion (extracellular to cytoplasm) (COBALTt5)
   Co2+ [cytosol] <-> Co2+ [extracellular space]

117. Cobalt transport via ABC system (COabc)
   ATP [cytosol] + Co2+ [extracellular space] + H2O [cytosol] -> ADP [cytosol] + Co2+ [cytosol] + H+ [cytosol] + Phosphate [cytosol]

118. Citrate transport in via Ca complex (CITt14)
   Calcium [extracellular space] + Citrate [extracellular space] + H+ [extracellular space] -> Calcium [cytosol] + Citrate [cytosol] + H+ [cytosol]

119. Calcium efflux  via ABC system (CA2abc1), EC 3.6.3.8
   ATP [cytosol] + Calcium [cytosol] + H2O [cytosol] -> ADP [cytosol] + Calcium [extracellular space] + H+ [cytosol] + Phosphate [cytosol]

120. Calcium transport inout via proton antiporter (CAt4)
   Calcium [cytosol] + H+ [extracellular space] -> Calcium [extracellular space] + H+ [cytosol]

121. Citrate transport in via Zn complex (CITt15)
   Citrate [extracellular space] + H+ [extracellular space] + Zinc [extracellular space] -> Citrate [cytosol] + H+ [cytosol] + Zinc [cytosol]

122. Zinc transport out via antiport (ZN2t4)
   H+ [extracellular space] + Potassium [extracellular space] + Zinc [cytosol] -> H+ [cytosol] + Potassium [cytosol] + Zinc [extracellular space]

123. Potassium transport via uniport (facilitated diffusion) (Kt1)
   Potassium [extracellular space] <-> Potassium [cytosol]

124. NAKtr
   Potassium [cytosol] + Sodium [extracellular space] -> Potassium [extracellular space] + Sodium [cytosol]

125. Cadminum transport out via antiport (CD2t4)
   Cadmium [cytosol] + H+ [extracellular space] + Potassium [extracellular space] -> Cadmium [extracellular space] + H+ [cytosol] + Potassium [cytosol]

126. CD2abc2, EC 3.6.3.46
   ATP [cytosol] + Cadmium [extracellular space] + H2O [cytosol] -> ADP [cytosol] + Cadmium [cytosol] + H+ [cytosol] + Phosphate [cytosol]

127. Cadmium transport out via ABC system (CD2abc1), EC 3.6.3.3, 3.6.3.46
   ATP [cytosol] + Cadmium [cytosol] + H2O [cytosol] -> ADP [cytosol] + Cadmium [extracellular space] + H+ [cytosol] + Phosphate [cytosol]

128. Ammonium transport out via K+ antiport (NH4t4)
   Potassium [cytosol] + Ammonium [extracellular space] -> Potassium [extracellular space] + Ammonium [cytosol]

129. Potassium ABC transporter (Kabc), EC 3.6.3.10, 3.6.3.12
   ATP [cytosol] + H2O [cytosol] + Potassium [extracellular space] -> ADP [cytosol] + H+ [cytosol] + Potassium [cytosol] + Phosphate [cytosol]

130. Na+/K+ Exchanging ATPase (NaKt_1), EC 3.6.3.9
   ATP [cytosol] + H2O [cytosol] + Potassium [extracellular space] + Sodium [cytosol] -> ADP [cytosol] + H+ [cytosol] + Potassium [cytosol] + Sodium [extracellular space] + Phosphate [cytosol]

131. Zinc transport via ABC system (ZNabc), EC 3.6.3.5
   ATP [cytosol] + H2O [cytosol] + Zinc [extracellular space] -> ADP [cytosol] + H+ [cytosol] + Phosphate [cytosol] + Zinc [cytosol]

132. Iron  III  dicitrate transport via ABC system (FEDCabc)
   ATP [cytosol] + 2 Citrate [extracellular space] + Iron (Fe3+) [extracellular space] + H2O [cytosol] -> ADP [cytosol] + 2 Citrate [cytosol] + Iron (Fe3+) [cytosol] + H+ [cytosol] + Phosphate [cytosol]

133. Ferric iron uptake, plasma membrane (FE3t)
   Iron (Fe3+) [extracellular space] <-> Iron (Fe3+) [cytosol]

134. Iron (III) transport via ABC system (FE3abc), EC 3.6.3.30
   ATP [cytosol] + Iron (Fe3+) [extracellular space] + H2O [cytosol] -> ADP [cytosol] + Iron (Fe3+) [cytosol] + H+ [cytosol] + Phosphate [cytosol]

135. Folate transport via proton simport (FOLt)
   Folate [extracellular space] + H+ [extracellular space] -> Folate [cytosol] + H+ [cytosol]

136. Formate transport in via proton symport (FORt2)
   Formate [extracellular space] + H+ [extracellular space] -> Formate [cytosol] + H+ [cytosol]

137. Fructose transport via ATP transporter (FRUabc)
   ATP [cytosol] + D-Fructose [extracellular space] + H2O [cytosol] -> ADP [cytosol] + D-Fructose [cytosol] + H+ [cytosol] + Phosphate [cytosol]

138. D-fructose transport in via proton symport (periplasm) (FRUt3)
   D-Fructose [periplasm] + H+ [periplasm] -> D-Fructose [cytosol] + H+ [cytosol]

139. L-Fucose transport (transport mechanism unknown - evidence from biolog data) (FUC_L_Et)
   L-Fucose [extracellular space] <-> L-Fucose [cytosol]

140. Fumarate transport via diffusion (periplasm to cytosol) (FUMtpp)
   Fumarate [periplasm] + H+ [periplasm] -> Fumarate [cytosol] + H+ [cytosol]

141. FUMt3
   Fumarate [cytosol] + H+ [extracellular space] -> Fumarate [extracellular space] + H+ [cytosol]

142. Fumarate reversible transport via symport (FUMt2r)
   Fumarate [extracellular space] + H+ [extracellular space] -> Fumarate [cytosol] + H+ [cytosol]

143. Na+/fumarate symporter (MFUMt8)
   Fumarate [extracellular space] + Sodium [extracellular space] -> Fumarate [cytosol] + Sodium [cytosol]

144. Glucose 1 phosphate transport via phosphate antiport (G1Pt6_2)
   D-Glucose 1-phosphate [extracellular space] + 2 Phosphate [cytosol] -> D-Glucose 1-phosphate [cytosol] + 2 Phosphate [extracellular space]

145. G6P_Bt
   Beta D glucose 6 phosphate [extracellular space] <-> Beta D glucose 6 phosphate [cytosol]

146. Glucose-6-phosphate transport via phosphate antiport (G6Pt6_2)
   D-Glucose 6-phosphate [extracellular space] + 2 Phosphate [cytosol] -> D-Glucose 6-phosphate [cytosol] + 2 Phosphate [extracellular space]

147. D-galactonate transport via proton symport, reversible (GALCTNt2r)
   D-Galactonate [extracellular space] + H+ [extracellular space] -> D-Galactonate [cytosol] + H+ [cytosol]

148. Galactarate transport in via proton symport (GALCTRt2)
   D Galactarate [extracellular space] + H+ [extracellular space] -> D Galactarate [cytosol] + H+ [cytosol]

149. D-Galactarate transport (transport mechanism unknown - evidence from biolog data) (GALCT_D_Et)
   D-Galactarate [extracellular space] <-> D-Galactarate [cytosol]

150. Galactomannan transport via ABC system (GALMAN4abc)
   ATP [cytosol] + Galactomannan(n=4 repeat units mannose, alpha-1,4 man) [extracellular space] + H2O [cytosol] -> ADP [cytosol] + Galactomannan(n=4 repeat units mannose, alpha-1,4 man) [cytosol] + H+ [cytosol] + Phosphate [cytosol]

151. Galactomannan transport via ABC system (GALMAN6abc)
   ATP [cytosol] + Galactomannan(n=6 repeat units mannose, alpha-1,4 man) [extracellular space] + H2O [cytosol] -> ADP [cytosol] + Galactomannan(n=6 repeat units mannose, alpha-1,4 man) [cytosol] + H+ [cytosol] + Phosphate [cytosol]

152. D-Galacturonate transport (transport mechanism unknown - evidence from biolog data) (GALUR_Et)
   D-Galacturonate [extracellular space] <-> D-Galacturonate [cytosol]

153. D-galacturonate transport via proton symport, reversible (GALURt2r)
   D-Galacturonate [extracellular space] + H+ [extracellular space] -> D-Galacturonate [cytosol] + H+ [cytosol]

154. D-galactose transport via ABC system (GALabc), EC 3.6.3.17
   ATP [cytosol] + D-Galactose [extracellular space] + H2O [cytosol] -> ADP [cytosol] + D-Galactose [cytosol] + H+ [cytosol] + Phosphate [cytosol]

155. D galactose transport in via proton symport (GALt2)
   D-Galactose [extracellular space] + H+ [extracellular space] -> D-Galactose [cytosol] + H+ [cytosol]

156. Gamma butyrobetaine transport in via ABC system (GBBTNabc)
   ATP [cytosol] + Gamma-butyrobetaine [extracellular space] + H2O [cytosol] -> ADP [cytosol] + Gamma-butyrobetaine [cytosol] + H+ [cytosol] + Phosphate [cytosol]

157. Glucomannan transport via ABC system (GLCMAN4abc)
   ATP [cytosol] + Glucomannan (n=4 repeat units, glc beta-1,4 man) [extracellular space] + H2O [cytosol] -> ADP [cytosol] + Glucomannan (n=4 repeat units, glc beta-1,4 man) [cytosol] + H+ [cytosol] + Phosphate [cytosol]

158. Glucomannan transport via ABC system (GLCMAN6abc)
   ATP [cytosol] + Glucomannan (n=6 repeat units, glc beta-1,4 man) [extracellular space] + H2O [cytosol] -> ADP [cytosol] + Glucomannan (n=6 repeat units, glc beta-1,4 man) [cytosol] + H+ [cytosol] + Phosphate [cytosol]

159. D gluconate transport via proton symport (GLCNt2ir)
   D Gluconate [extracellular space] + H+ [extracellular space] -> D Gluconate [cytosol] + H+ [cytosol]

160. D-gluconate transport via proton symport, reversible (GLCNt2r)
   D-Gluconate [extracellular space] + H+ [extracellular space] -> D-Gluconate [cytosol] + H+ [cytosol]

161. D-glucuronate transport via proton symport, reversible (GLCURt2r)
   D-Glucuronate [extracellular space] + H+ [extracellular space] -> D-Glucuronate [cytosol] + H+ [cytosol]

162. D-glucose transport via ABC system (GLCabc), EC 3.6.3.17
   ATP [cytosol] + D-Glucose [extracellular space] + H2O [cytosol] -> ADP [cytosol] + D-Glucose [cytosol] + H+ [cytosol] + Phosphate [cytosol]

163. Glutamine/Sodium co-transport (GLN_NAct)
   ATP [cytosol] + L-Glutamine [extracellular space] + H2O [cytosol] + Sodium [extracellular space] -> ADP [cytosol] + L-Glutamine [cytosol] + H+ [cytosol] + Sodium [cytosol] + Phosphate [cytosol]

164. L-glutamine transport via ABC system (GLNabc), EC 3.6.3.21
   ATP [cytosol] + L-Glutamine [extracellular space] + H2O [cytosol] -> ADP [cytosol] + L-Glutamine [cytosol] + H+ [cytosol] + Phosphate [cytosol]

165. Glucan transport via ATP transporter (GLUCAN2abc)
   ATP [cytosol] + Beta-1,3/1,4-glucan (Barley, n=6, Glc beta1->3,4 Glc) [extracellular space] + H2O [cytosol] -> ADP [cytosol] + Beta-1,3/1,4-glucan (Barley, n=6, Glc beta1->3,4 Glc) [cytosol] + H+ [cytosol] + Phosphate [cytosol]

166. Glucan transport via ATP transporter (GLUCANabc)
   ATP [cytosol] + Beta-1,3/1,4-glucan (Barley, n=4, Glc beta1->3,4 Glc) [extracellular space] + H2O [cytosol] -> ADP [cytosol] + Beta-1,3/1,4-glucan (Barley, n=4, Glc beta1->3,4 Glc) [cytosol] + H+ [cytosol] + Phosphate [cytosol]

167. Glyoxylate transport in via proton symport (GLXt2)
   Glyoxylate [extracellular space] + H+ [extracellular space] -> Glyoxylate [cytosol] + H+ [cytosol]

168. Glycerol 3 phosphate transport in via proton symport (GLY3Pt2)
   Glycerol 3-phosphate [extracellular space] + H+ [extracellular space] -> Glycerol 3-phosphate [cytosol] + H+ [cytosol]

169. Glycine betaine transport via ABC system (GLYBabc)
   ATP [cytosol] + Glycine betaine [extracellular space] + H2O [cytosol] -> ADP [cytosol] + Glycine betaine [cytosol] + H+ [cytosol] + Phosphate [cytosol]

170. Glycine betaine transport via proton symport, reversible (GLYBt2r)
   Glycine betaine [extracellular space] + H+ [extracellular space] -> Glycine betaine [cytosol] + H+ [cytosol]

171. Sn-Glycerol 3-phosphate transport via ABC system (GLYC3Pabc), EC 3.6.3.20
   ATP [cytosol] + Glycerol 3-phosphate [extracellular space] + H2O [cytosol] -> ADP [cytosol] + Glycerol 3-phosphate [cytosol] + H+ [cytosol] + Phosphate [cytosol]

172. Glycerol-3-phosphate : phosphate antiporter (GLYC3Pt6)
   Glycerol 3-phosphate [extracellular space] + Phosphate [cytosol] -> Glycerol 3-phosphate [cytosol] + Phosphate [extracellular space]

173. Gly-Cys ABC transporters (GLYCYSabc)
   ATP [cytosol] + Gly-Cys [extracellular space] + H2O [cytosol] -> ADP [cytosol] + Gly-Cys [cytosol] + Phosphate [cytosol]

174. Dipeptide transport via ABC system gly-gln (GLYGLNtr)
   ATP [cytosol] + Gly-Gln [extracellular space] + H2O [cytosol] -> ADP [cytosol] + Gly-Gln [cytosol] + H+ [cytosol] + Phosphate [cytosol]

175. Tripeptide transport (GLYGLYGLNtr)
   ATP [cytosol] + Glycine-glycine-glutamine tripeptide [extracellular space] + H2O [cytosol] -> ADP [cytosol] + Glycine-glycine-glutamine tripeptide [cytosol] + H+ [cytosol] + Phosphate [cytosol]

176. Gly-Leu ABC transporters (GLYLEUtr)
   ATP [cytosol] + Gly-Leu [extracellular space] + H2O [cytosol] -> ADP [cytosol] + Gly-Leu [cytosol] + Phosphate [cytosol]

177. Dipeptide transport via ABC system gly-met (GLYMETtr)
   ATP [cytosol] + Gly-Met [extracellular space] + H2O [cytosol] -> ADP [cytosol] + Gly-Met [cytosol] + H+ [cytosol] + Phosphate [cytosol]

178. Gly-Phe ABC transporters (GLYPHEtr)
   ATP [cytosol] + Gly-Phe [extracellular space] + H2O [cytosol] -> ADP [cytosol] + Gly-Phe [cytosol] + Phosphate [cytosol]

179. Gly-Try ABC transporters (GLYTYRabc)
   ATP [cytosol] + Gly-Tyr [extracellular space] + H2O [cytosol] -> ADP [cytosol] + Gly-Tyr [cytosol] + Phosphate [cytosol]

180. Glycine transport via ABC system (GLYabcpp)
   ATP [cytosol] + Glycine [periplasm] + H2O [cytosol] -> ADP [cytosol] + Glycine [cytosol] + H+ [cytosol] + Phosphate [cytosol]

181. GMP transport inout via proton symport (GMPt6)
   GMP [extracellular space] + H+ [extracellular space] -> GMP [cytosol] + H+ [cytosol]

182. Glutathione transport (GTHRDt2_1)
   ATP [cytosol] + Reduced glutathione [extracellular space] + H2O [cytosol] -> ADP [cytosol] + Reduced glutathione [cytosol] + H+ [cytosol] + Phosphate [cytosol]

183. L-gulonate transport (GULNLtex)
   L-gulonate [extracellular space] <-> L-gulonate [periplasm]

184. H2CO3TP
   Carbonic acid [extracellular space] <-> Carbonic acid [cytosol]

185. H2s transport (diffusion) (H2St1)
   Hydrogen sulfide [cytosol] <-> Hydrogen sulfide [extracellular space]

186. Hydrogen transport (H2td)
   Hydrogen [cytosol] <-> Hydrogen [extracellular space]

187. Bicarbonate transport via ABC (HCO3abc)
   ATP [cytosol] + H2O [cytosol] + Bicarbonate [extracellular space] -> ADP [cytosol] + H+ [cytosol] + Bicarbonate [cytosol] + Phosphate [cytosol]

188. Hexadecanoate transport via proton symport (HDCAt2)
   H+ [extracellular space] + Hexadecanoate (n-C16:0) [extracellular space] -> H+ [cytosol] + Hexadecanoate (n-C16:0) [cytosol]

189. Hexadecanoate transport via proton symport (HDCAt2pp)
   H+ [periplasm] + Hexadecanoate (n-C16:0) [periplasm] -> H+ [cytosol] + Hexadecanoate (n-C16:0) [cytosol]

190. Heme transport via ABC system (HEMEti), EC 3.6.3.41
   ATP [cytosol] + H2O [cytosol] + Protoheme [extracellular space] -> ADP [cytosol] + H+ [cytosol] + Protoheme [cytosol] + Phosphate [cytosol]

191. Hexanesulfonate transport via ABC system (HEXSabc)
   ATP [cytosol] + H2O [cytosol] + Hexanesulfonate [extracellular space] -> ADP [cytosol] + H+ [cytosol] + Hexanesulfonate [cytosol] + Phosphate [cytosol]